Metabolic pathways - Nocardia yunnanensis (part 3 of 9)
KEGG pathway nyu01100
Organism: Nocardia yunnanensis (Prokaryotes > Bacteria > Actinomycetota > Nocardia)
The steps and any description are KEGG's general ones. This genome's genes are matched to them by orthology.

Glyoxylate cycle (module M00012, complete in this genome):
2. Citrate <=> cis-Aconitate. Reaction R01325 (D7D52_18060), as in step 2 of module M00009.
3. cis-Aconitate <=> Isocitrate. Reaction R01900 (D7D52_18060), as in step 2 of module M00009.
4. Isocitrate <=> Glyoxylate. Isocitrate <=> Succinate + Glyoxylate (R00479, EC 4.1.3.1). Catalysed by isocitrate/methylisocitrate lyase: aceA.
5. Acetyl-CoA + Glyoxylate <=> (S)-Malate. (S)-Malate + CoA <=> Acetyl-CoA + H2O + Glyoxylate (R00472, EC 2.3.3.9). Catalysed by malate synthase: D7D52_08165.
6. (S)-Malate <=> Oxaloacetate. Reaction R00342 (D7D52_11560), as in step 10 of module M00009.

NAD biosynthesis, aspartate => quinolinate => NAD (module M00115, complete in this genome):
1. L-Aspartate <=> Iminoaspartate. L-Aspartate + Oxygen <=> Iminoaspartate + Hydrogen peroxide (R00481, EC 1.4.3.16). Catalysed by L-aspartate oxidase: D7D52_19370.
2. Iminoaspartate <=> Quinolinate. Quinolinate + 2 H2O + Orthophosphate <=> Iminoaspartate + Glycerone phosphate (R04292, EC 2.5.1.72). Catalysed by quinolinate synthase: nadA (D7D52_19365).
3. Quinolinate <=> Nicotinate D-ribonucleotide. Nicotinate D-ribonucleotide + Diphosphate + CO2 <=> Quinolinate + 5-Phospho-alpha-D-ribose 1-diphosphate (R03348, EC 2.4.2.19). Catalysed by nicotinate-nucleotide pyrophosphorylase (carboxylating): D7D52_19375.
4. Nicotinate D-ribonucleotide <=> Deamino-NAD+. ATP + Nicotinate D-ribonucleotide <=> Diphosphate + Deamino-NAD+ (R03005, EC 2.7.7.18). Catalysed by nicotinate-nucleotide adenylyltransferase: D7D52_09400.
5. Deamino-NAD+ <=> NAD+. ATP + Deamino-NAD+ + Ammonia <=> AMP + Diphosphate + NAD+ (R00189, EC 6.3.1.5). Catalysed by NAD+ synthase: D7D52_09205. Alternatively: ATP + Deamino-NAD+ + L-Glutamine + H2O <=> AMP + Diphosphate + NAD+ + L-Glutamate (R00257, EC 6.3.5.1). Catalysed by NAD+ synthase (glutamine-hydrolysing): D7D52_11965.

Threonine biosynthesis, aspartate => homoserine => threonine (module M00018, complete in this genome):
1. L-Aspartate <=> 4-Phospho-L-aspartate. Reaction R00480 (D7D52_03480, D7D52_26475), as in step 1 of module M00016.
2. 4-Phospho-L-aspartate <=> L-Aspartate 4-semialdehyde. Reaction R02291 (D7D52_03485), as in step 2 of module M00016.
3. L-Aspartate 4-semialdehyde <=> L-Homoserine. L-Homoserine + NAD+ <=> L-Aspartate 4-semialdehyde + NADH + H+ (R01773, EC 1.1.1.3). Catalysed by homoserine dehydrogenase: D7D52_15045, D7D52_26455. Alternatively: L-Homoserine + NADP+ <=> L-Aspartate 4-semialdehyde + NADPH + H+ (R01775, EC 1.1.1.3). Catalysed by homoserine dehydrogenase: D7D52_15045, D7D52_26455.
4. L-Homoserine <=> O-Phospho-L-homoserine. ATP + L-Homoserine <=> ADP + O-Phospho-L-homoserine (R01771, EC 2.7.1.39). Catalysed by homoserine kinase: D7D52_15035, D7D52_26445.
5. O-Phospho-L-homoserine <=> L-Threonine. O-Phospho-L-homoserine + H2O <=> L-Threonine + Orthophosphate (R01466, EC 4.2.3.1). Catalysed by threonine synthase: D7D52_15040, D7D52_26450.

Lycopene biosynthesis, geranylgeranyl-PP => lycopene (module M00097, complete in this genome):
1. Geranylgeranyl diphosphate <=> Prephytoene diphosphate. 2 Geranylgeranyl diphosphate <=> Diphosphate + Prephytoene diphosphate (R02065, EC 2.5.1.32). Catalysed by 15-cis-phytoene synthase: D7D52_18900.
2. Prephytoene diphosphate <=> 15-cis-Phytoene. Prephytoene diphosphate <=> Diphosphate + 15-cis-Phytoene (R04218, EC 2.5.1.32). Catalysed by 15-cis-phytoene synthase: D7D52_18900.
3. 15-cis-Phytoene <=> 15,9'-dicis-Phytofluene. Reaction R09653. No gene is listed for this step.
4. 15,9'-dicis-Phytofluene <=> 9,15,9'-tricis-zeta-Carotene. Reaction R09654. No gene is listed for this step.
5. 9,15,9'-tricis-zeta-Carotene <=> 9,9'-dicis-zeta-Carotene. Reaction R09655. No gene is listed for this step.
6. 9,9'-dicis-zeta-Carotene <=> 7,9,9'-tricis-Neurosporene. Reaction R09656. No gene is listed for this step.
7. 7,9,9'-tricis-Neurosporene <=> 7,9,7',9'-tetracis-Lycopene. Reaction R09658. No gene is listed for this step.
8. 7,9,7',9'-tetracis-Lycopene <=> Lycopene. Reaction R07512. No gene is listed for this step.
9. From the product of step 2: 15-cis-Phytoene <=> all-trans-Phytofluene. 15-cis-Phytoene + Acceptor <=> all-trans-Phytofluene + Reduced acceptor (R09692, EC 1.3.99.28, 1.3.99.29, 1.3.99.31). Catalysed by phytoene desaturase: crtI (D7D52_18910).
10. all-trans-Phytofluene <=> all-trans-zeta-Carotene. all-trans-Phytofluene + Acceptor <=> all-trans-zeta-Carotene + Reduced acceptor (R04787, EC 1.3.99.28, 1.3.99.29, 1.3.99.31). Catalysed by phytoene desaturase: crtI.
11. all-trans-zeta-Carotene <=> all-trans-Neurosporene. all-trans-zeta-Carotene + Reduced acceptor + Oxygen <=> all-trans-Neurosporene + 2 H2O + Acceptor (R04798, EC 1.3.99.26, 1.3.99.28, 1.3.99.31). Catalysed by phytoene desaturase: crtI.
12. all-trans-Neurosporene <=> Lycopene. all-trans-Neurosporene + Reduced acceptor + Oxygen <=> Lycopene + Acceptor + 2 H2O (R04800, EC 1.3.99.26, 1.3.99.31). Catalysed by phytoene desaturase: crtI.

Purine degradation, xanthine => urea (module M00546, complete in this genome):
1. Xanthine <=> Urate. Xanthine + NAD+ + H2O <=> Urate + NADH + H+ (R02103, EC 1.17.1.4). Catalysed by xanthine dehydrogenase small subunit: D7D52_02835; xanthine dehydrogenase large subunit: xdhB (D7D52_02830).
2. Urate <=> 5-Hydroxyisourate. Urate + Oxygen + H2O <=> 5-Hydroxyisourate + Hydrogen peroxide (R02106, EC 1.7.3.3). Catalysed by urate oxidase: pucL (D7D52_09265), pucL (D7D52_32570).
3. 5-Hydroxyisourate <=> 5-Hydroxy-2-oxo-4-ureido-2,5-dihydro-1H-imidazole-5-carboxylate. 5-Hydroxyisourate + H2O <=> 5-Hydroxy-2-oxo-4-ureido-2,5-dihydro-1H-imidazole-5-carboxylate (R06601, EC 3.5.2.17). Catalysed by 5-hydroxyisourate hydrolase: uraH (D7D52_32565).
4. 5-Hydroxy-2-oxo-4-ureido-2,5-dihydro-1H-imidazole-5-carboxylate <=> (S)-Allantoin. 5-Hydroxy-2-oxo-4-ureido-2,5-dihydro-1H-imidazole-5-carboxylate <=> (S)-Allantoin + CO2 (R06604, EC 4.1.1.97). Catalysed by 2-oxo-4-hydroxy-4-carboxy-5-ureidoimidazoline decarboxylase: D7D52_03995, uraD (D7D52_32560), uraD (D7D52_35625).
5. (S)-Allantoin <=> Allantoate. (S)-Allantoin + H2O <=> Allantoate (R02425, EC 3.5.2.5). Catalysed by allantoinase: D7D52_18380; allantoinase: puuE (D7D52_29465).
6. Allantoate <=> Urea. Allantoate + H2O <=> (S)-Ureidoglycolate + Urea (R02422, EC 3.5.3.4). Catalysed by allantoicase: D7D52_36995.

Pyrimidine deoxyribonucleotide biosynthesis, UDP => dTTP (module M00938, complete in this genome):
1. UDP <=> dUDP. Reaction R02018 (nrdE, nrdF), as in step 7 of module M00053.
2. dUDP <=> dUTP. Reaction R02331 (D7D52_09820), as in step 8 of module M00053.
3. dUTP <=> dUMP. dUTP + H2O <=> dUMP + Diphosphate (R02100, EC 3.6.1.23). Catalysed by dUTP diphosphatase: D7D52_22865.
4. dUMP <=> dTMP. dUMP + 5,10-Methylenetetrahydrofolate <=> Dihydrofolate + dTMP (R02101, EC 2.1.1.45). Catalysed by thymidylate synthase: D7D52_03235.
5. dTMP <=> dTDP. ATP + dTMP <=> ADP + dTDP (R02094, EC 2.7.4.9). Catalysed by dTMP kinase: D7D52_00635.
6. dTDP <=> dTTP. ATP + dTDP <=> ADP + dTTP (R02093, EC 2.7.4.6). Catalysed by nucleoside-diphosphate kinase: D7D52_09820.

Adenine ribonucleotide degradation, AMP => Urate (module M00958, complete in this genome):
1. AMP <=> IMP. Reaction R00181. No gene is listed for this step.
2. IMP <=> Inosine. IMP + H2O <=> Inosine + Orthophosphate (R01126, EC 3.1.3.5). Catalysed by 5'-nucleotidase: D7D52_30450; 5'-nucleotidase: D7D52_29085.
3. From the substrate of step 1: AMP <=> Adenosine. AMP + H2O <=> Adenosine + Orthophosphate (R00183, EC 3.1.3.5). Catalysed by 5'-nucleotidase: D7D52_30450; 5'-nucleotidase: D7D52_29085.
4. Adenosine <=> Inosine. Adenosine + H2O <=> Inosine + Ammonia (R01560, EC 3.5.4.4). Catalysed by adenosine deaminase: D7D52_15610; purine-nucleoside/S-methyl-5'-thioadenosine phosphorylase / adenosine deaminase: pgeF (D7D52_19030).
5. Inosine <=> Hypoxanthine. Inosine + Orthophosphate <=> Hypoxanthine + alpha-D-Ribose 1-phosphate (R01863, EC 2.4.2.1). Catalysed by purine-nucleoside phosphorylase: D7D52_15570; purine-nucleoside/S-methyl-5'-thioadenosine phosphorylase / adenosine deaminase: pgeF; purine/pyrimidine-nucleoside phosphorylase: D7D52_11390.
6. Hypoxanthine <=> Xanthine. Hypoxanthine + NAD+ + H2O <=> Xanthine + NADH + H+ (R01768, EC 1.17.1.4). Catalysed by xanthine dehydrogenase small subunit: D7D52_02835; xanthine dehydrogenase large subunit: xdhB.
7. Xanthine <=> Urate. Reaction R02103 (D7D52_02835, xdhB), as in step 1 of module M00546.

Ornithine-ammonia cycle (module M00978, complete in this genome):
1. Ammonia <=> L-Glutamine. ATP + L-Glutamate + Ammonia <=> ADP + Orthophosphate + L-Glutamine (R00253, EC 6.3.1.2). Catalysed by glutamine synthetase: D7D52_26190, glnA (D7D52_30855), glnA (D7D52_32880), glnA (D7D52_32990).
2. L-Glutamine <=> Carbamoyl phosphate. 2 ATP + L-Glutamine + HCO3- + H2O <=> 2 ADP + Orthophosphate + L-Glutamate + Carbamoyl phosphate (R00575, EC 6.3.5.5). Catalysed by carbamoyl-phosphate synthase large subunit: D7D52_11840; carbamoyl-phosphate synthase small subunit: D7D52_11835.
3. Carbamoyl phosphate <=> L-Citrulline. Carbamoyl phosphate + L-Ornithine <=> Orthophosphate + L-Citrulline (R01398, EC 2.1.3.3). Catalysed by ornithine carbamoyltransferase: argF (D7D52_22575).
4. L-Citrulline <=> N-(L-Arginino)succinate. ATP + L-Citrulline + L-Aspartate <=> AMP + Diphosphate + N-(L-Arginino)succinate (R01954, EC 6.3.4.5). Catalysed by argininosuccinate synthase: D7D52_22595.
5. N-(L-Arginino)succinate <=> L-Arginine. N-(L-Arginino)succinate <=> Fumarate + L-Arginine (R01086, EC 4.3.2.1). Catalysed by argininosuccinate lyase: argH (D7D52_22605).
6. L-Arginine <=> CO2 + Ammonia. L-Arginine + 2 H2O <=> L-Ornithine + CO2 + 2 Ammonia (R13308, EC 3.5.3.27). Catalysed by arginine dihydrolase: D7D52_17665, D7D52_19685.

Mycolic acid biosynthesis, meromycolic acid + alpha-carboxyacyl-CoA + trehalose => TMM => TDM/mAGP/GMM (module M00887, complete in this genome):
1. Very-long-chain acyl-CoA <=> Very-long-chain alpha-carboxyacyl-CoA. ATP + Very-long-chain acyl-CoA + HCO3- <=> ADP + Orthophosphate + Very-long-chain alpha-carboxyacyl-CoA (R13256, EC 6.4.1.-). Catalysed by acetyl-CoA/propionyl-CoA/long-chain acyl-CoA carboxylase, biotin carboxylase, biotin carboxyl carrier protein: D7D52_15435; long-chain acyl-CoA carboxylase carboxyl transferase subunit: D7D52_25110; propionyl-CoA/long-chain acyl-CoA carboxylase carboxyl transferase subunit: D7D52_15460; acyl-CoA carboxylase epsilon subunit: D7D52_15455.
2. New starting compound: Meromycolic acid <=> Meromycoloyl-[acp Pks13]. ATP + Meromycolic acid + Acyl-carrier protein <=> AMP + Diphosphate + Meromycoloyl-[acp Pks13] (R13274, EC 6.2.1.-). Catalysed by fatty acyl-AMP ligase FadD32: D7D52_10905, D7D52_25120, D7D52_33880.
3. Meromycoloyl-[acp Pks13] + Very-long-chain alpha-carboxyacyl-CoA + alpha,alpha-Trehalose <=> Trehalose mycolic-beta-ketoester. Meromycoloyl-[acp] + Very-long-chain alpha-carboxyacyl-CoA + alpha,alpha-Trehalose <=> Trehalose mycolic-beta-ketoester + CoA + CO2 + Acyl-carrier protein (R13275). Catalysed by polyketide synthase 13: D7D52_25115.
4. Trehalose mycolic-beta-ketoester <=> Trehalose monomycolate. Trehalose monomycolate + NADP+ <=> Trehalose mycolic-beta-ketoester + NADPH + H+ (R13276). Catalysed by mycolic acid reductase: D7D52_30605.
5. Trehalose monomycolate <=> Trehalose dimycolate. 2 Trehalose monomycolate <=> alpha,alpha-Trehalose + Trehalose dimycolate (R13277, EC 2.3.1.122). Catalysed by diacylglycerol O-acyltransferase / trehalose O-mycolyltransferase / mycolyltransferase Ag85: D7D52_25140, D7D52_25150, D7D52_25155, D7D52_25160, D7D52_25165, D7D52_25170, D7D52_26165, D7D52_36550, D7D52_37055.
6. From the product of step 4: Trehalose monomycolate <=> mAGP. Trehalose monomycolate + AGP <=> alpha,alpha-Trehalose + mAGP (R13278, EC 2.3.1.-). Catalysed by diacylglycerol O-acyltransferase / trehalose O-mycolyltransferase / mycolyltransferase Ag85: D7D52_25140, D7D52_25150, D7D52_25155, D7D52_25160, D7D52_25165, D7D52_25170, D7D52_26165, D7D52_36550, D7D52_37055.
7. From the product of step 4: Trehalose monomycolate + D-Glucose <=> Glucose monomycolate. Trehalose monomycolate + D-Glucose <=> alpha,alpha-Trehalose + Glucose monomycolate (R13280, EC 2.3.1.-). Catalysed by diacylglycerol O-acyltransferase / trehalose O-mycolyltransferase / mycolyltransferase Ag85: D7D52_25140, D7D52_25150, D7D52_25155, D7D52_25160, D7D52_25165, D7D52_25170, D7D52_26165, D7D52_36550, D7D52_37055.

Ornithine biosynthesis, glutamate => ornithine (module M00028, complete in this genome):
1. L-Glutamate <=> N-Acetyl-L-glutamate. Acetyl-CoA + L-Glutamate <=> CoA + N-Acetyl-L-glutamate (R00259, EC 2.3.1.1). Catalysed by amino-acid N-acetyltransferase: D7D52_14310; glutamate N-acetyltransferase / amino-acid N-acetyltransferase: argJ (D7D52_22560); N-acetylglutamate synthase: D7D52_29330.
2. N-Acetyl-L-glutamate <=> N-Acetyl-L-glutamate 5-phosphate. ATP + N-Acetyl-L-glutamate <=> ADP + N-Acetyl-L-glutamate 5-phosphate (R02649, EC 2.7.2.8). Catalysed by acetylglutamate kinase: argB (D7D52_22565).
3. N-Acetyl-L-glutamate 5-phosphate <=> N-Acetyl-L-glutamate 5-semialdehyde. N-Acetyl-L-glutamate 5-semialdehyde + Orthophosphate + NADP+ <=> N-Acetyl-L-glutamate 5-phosphate + NADPH + H+ (R03443, EC 1.2.1.38). Catalysed by N-acetyl-gamma-glutamyl-phosphate reductase: D7D52_22555.
4. N-Acetyl-L-glutamate 5-semialdehyde <=> N-Acetylornithine. N-Acetylornithine + 2-Oxoglutarate <=> N-Acetyl-L-glutamate 5-semialdehyde + L-Glutamate (R02283, EC 2.6.1.11). Catalysed by acetylornithine/N-succinyldiaminopimelate aminotransferase: D7D52_22570.
5. N-Acetylornithine <=> L-Ornithine. N-Acetylornithine + L-Glutamate <=> L-Ornithine + N-Acetyl-L-glutamate (R02282, EC 2.3.1.35). Catalysed by glutamate N-acetyltransferase / amino-acid N-acetyltransferase: argJ.

Guanine ribonucleotide biosynthesis, IMP => GDP,GTP (module M00050, complete in this genome):
1. IMP <=> Xanthosine 5'-phosphate. IMP + NAD+ + H2O <=> Xanthosine 5'-phosphate + NADH + H+ (R01130, EC 1.1.1.205). Catalysed by IMP dehydrogenase: D7D52_16010, guaB (D7D52_16015).
2. Xanthosine 5'-phosphate <=> GMP. ATP + Xanthosine 5'-phosphate + Ammonia <=> AMP + Diphosphate + GMP (R01230, EC 6.3.5.2). Catalysed by GMP synthase (glutamine-hydrolysing): D7D52_16000, D7D52_24590. Alternatively: ATP + Xanthosine 5'-phosphate + L-Glutamine + H2O <=> AMP + Diphosphate + GMP + L-Glutamate (R01231, EC 6.3.5.2). Catalysed by GMP synthase (glutamine-hydrolysing): D7D52_16000, D7D52_24590.
3. GMP <=> GDP. ATP + GMP <=> ADP + GDP (R00332, EC 2.7.4.8). Catalysed by guanylate kinase: D7D52_11865.
4. GDP <=> GTP. ATP + GDP <=> ADP + GTP (R00330, EC 2.7.4.6). Catalysed by nucleoside-diphosphate kinase: D7D52_09820.

Pyrimidine ribonucleotide biosynthesis, UMP => UDP/UTP,CDP/CTP (module M00052, complete in this genome):
1. UMP <=> UDP. ATP + UMP <=> ADP + UDP (R00158, EC 2.7.4.22). Catalysed by uridylate kinase: D7D52_16855.
2. UDP <=> UTP. ATP + UDP <=> ADP + UTP (R00156, EC 2.7.4.6). Catalysed by nucleoside-diphosphate kinase: D7D52_09820.
3. UTP <=> CTP. ATP + UTP + Ammonia <=> ADP + Orthophosphate + CTP (R00571, EC 6.3.4.2). Catalysed by CTP synthase: D7D52_32085. Alternatively: ATP + UTP + L-Glutamine + H2O <=> ADP + Orthophosphate + CTP + L-Glutamate (R00573, EC 6.3.4.2). Catalysed by CTP synthase: D7D52_32085.
4. CTP <=> CDP. ATP + CDP <=> ADP + CTP (R00570, EC 2.7.4.6). Catalysed by nucleoside-diphosphate kinase: D7D52_09820.

Ectoine biosynthesis, aspartate => ectoine (module M00033, complete in this genome):
1. L-Aspartate <=> 4-Phospho-L-aspartate. Reaction R00480 (D7D52_03480, D7D52_26475), as in step 1 of module M00016.
2. 4-Phospho-L-aspartate <=> L-Aspartate 4-semialdehyde. Reaction R02291 (D7D52_03485), as in step 2 of module M00016.
3. L-Aspartate 4-semialdehyde <=> L-2,4-Diaminobutanoate. L-Glutamate + L-Aspartate 4-semialdehyde <=> 2-Oxoglutarate + L-2,4-Diaminobutanoate (R06977, EC 2.6.1.76). Catalysed by diaminobutyrate-2-oxoglutarate transaminase: ectB (D7D52_30485), ectB (D7D52_31845).
4. L-2,4-Diaminobutanoate <=> N(gamma)-Acetyldiaminobutyrate. L-2,4-Diaminobutanoate + Acetyl-CoA <=> N(gamma)-Acetyldiaminobutyrate + CoA (R06978, EC 2.3.1.178). Catalysed by L-2,4-diaminobutyric acid acetyltransferase: ectA (D7D52_31850).
5. N(gamma)-Acetyldiaminobutyrate <=> Ectoine. N(gamma)-Acetyldiaminobutyrate <=> H2O + Ectoine (R06979, EC 4.2.1.108). Catalysed by L-ectoine synthase: D7D52_31840.

Pantothenate biosynthesis, valine/L-aspartate => pantothenate (module M00119, complete in this genome):
1. L-Valine <=> 3-Methyl-2-oxobutanoic acid. Reaction R01214 (D7D52_18500), as in step 5 of module M00019.
2. 3-Methyl-2-oxobutanoic acid <=> 2-Dehydropantoate. 5,10-Methylenetetrahydrofolate + 3-Methyl-2-oxobutanoic acid + H2O <=> Tetrahydrofolate + 2-Dehydropantoate (R01226, EC 2.1.2.11). Catalysed by 3-methyl-2-oxobutanoate hydroxymethyltransferase: panB (D7D52_32865).
3. 2-Dehydropantoate <=> (R)-Pantoate. (R)-Pantoate + NADP+ <=> 2-Dehydropantoate + NADPH + H+ (R02472, EC 1.1.1.169). Catalysed by 2-dehydropantoate 2-reductase: D7D52_19505.
4. New starting compound: L-Aspartate <=> beta-Alanine. L-Aspartate <=> beta-Alanine + CO2 (R00489, EC 4.1.1.11, 4.1.1.15). Catalysed by aspartate 1-decarboxylase: D7D52_04140; glutamate decarboxylase: D7D52_04900.
5. (R)-Pantoate + beta-Alanine <=> Pantothenate. ATP + (R)-Pantoate + beta-Alanine <=> AMP + Diphosphate + Pantothenate (R02473, EC 6.3.2.1). Catalysed by pantoate--beta-alanine ligase: D7D52_04135.

Coenzyme A biosynthesis, pantothenate => CoA (module M00120, complete in this genome):
1. Pantothenate <=> D-4'-Phosphopantothenate. ATP + Pantothenate <=> ADP + D-4'-Phosphopantothenate (R03018, EC 2.7.1.33). Catalysed by type I pantothenate kinase: D7D52_01675; type III pantothenate kinase: D7D52_04145.
2. D-4'-Phosphopantothenate <=> (R)-4'-Phosphopantothenoyl-L-cysteine. CTP + D-4'-Phosphopantothenate + L-Cysteine <=> CMP + Diphosphate + (R)-4'-Phosphopantothenoyl-L-cysteine (R04231, EC 6.3.2.5). Catalysed by phosphopantothenoylcysteine decarboxylase / phosphopantothenate---cysteine ligase: coaBC (D7D52_11875).
3. (R)-4'-Phosphopantothenoyl-L-cysteine <=> Pantetheine 4'-phosphate. (R)-4'-Phosphopantothenoyl-L-cysteine <=> Pantetheine 4'-phosphate + CO2 (R03269, EC 4.1.1.36). Catalysed by phosphopantothenoylcysteine decarboxylase / phosphopantothenate---cysteine ligase: coaBC.
4. Pantetheine 4'-phosphate <=> Dephospho-CoA. ATP + Pantetheine 4'-phosphate <=> Diphosphate + Dephospho-CoA (R03035, EC 2.7.7.3). Catalysed by pantetheine-phosphate adenylyltransferase: D7D52_16395.
5. Dephospho-CoA <=> CoA. ATP + Dephospho-CoA <=> ADP + CoA (R00130, EC 2.7.1.24). Catalysed by dephospho-CoA kinase: D7D52_22290.

Biotin biosynthesis, pimeloyl-ACP/CoA => biotin (module M00123, complete in this genome):
1. Pimeloyl-[acyl-carrier protein] <=> 8-Amino-7-oxononanoate. Pimeloyl-[acyl-carrier protein] + L-Alanine <=> 8-Amino-7-oxononanoate + Acyl-carrier protein + CO2 (R10124, EC 2.3.1.47). Catalysed by 8-amino-7-oxononanoate synthase: D7D52_19285.
2. New starting compound: Pimeloyl-CoA <=> 8-Amino-7-oxononanoate. Pimeloyl-CoA + L-Alanine <=> 8-Amino-7-oxononanoate + CoA + CO2 (R03210, EC 2.3.1.47). Catalysed by 8-amino-7-oxononanoate synthase: D7D52_19285.
3. 8-Amino-7-oxononanoate <=> 7,8-Diaminononanoate. S-Adenosyl-L-methionine + 8-Amino-7-oxononanoate <=> S-Adenosyl-4-methylthio-2-oxobutanoate + 7,8-Diaminononanoate (R03231, EC 2.6.1.62). Catalysed by adenosylmethionine---8-amino-7-oxononanoate aminotransferase: D7D52_19275.
4. 7,8-Diaminononanoate <=> Dethiobiotin. ATP + 7,8-Diaminononanoate + CO2 <=> ADP + Orthophosphate + Dethiobiotin (R03182, EC 6.3.3.3). Catalysed by dethiobiotin synthetase: bioD (D7D52_19290).
5. Dethiobiotin <=> Biotin. Dethiobiotin + Sulfur donor + 2 S-Adenosyl-L-methionine + 2 e- + 2 H+ <=> Biotin + 2 L-Methionine + 2 5'-Deoxyadenosine (R01078, EC 2.8.1.6). Catalysed by biotin synthase: bioB (D7D52_19335).

Assimilatory sulfate reduction, sulfate => H2S (module M00176, complete in this genome):
1. Sulfate <=> Adenylyl sulfate. ATP + Sulfate <=> Diphosphate + Adenylyl sulfate (R00529, EC 2.7.7.4). Catalysed by bifunctional enzyme CysN/CysC: cysC (D7D52_18675); sulfate adenylyltransferase subunit 1: D7D52_23805; sulfate adenylyltransferase subunit 2: cysD (D7D52_18670), D7D52_23800.
2. Adenylyl sulfate <=> 3'-Phosphoadenylyl sulfate. ATP + Adenylyl sulfate <=> ADP + 3'-Phosphoadenylyl sulfate (R00509, EC 2.7.1.25). Catalysed by bifunctional enzyme CysN/CysC: cysC.
3. 3'-Phosphoadenylyl sulfate <=> Sulfite. Thioredoxin + 3'-Phosphoadenylyl sulfate <=> Thioredoxin disulfide + Sulfite + Adenosine 3',5'-bisphosphate (R02021, EC 1.8.4.8). Catalysed by phosphoadenosine phosphosulfate reductase: D7D52_23795.
4. Sulfite <=> Hydrogen sulfide. Hydrogen sulfide + 3 NADP+ + 3 H2O <=> Sulfite + 3 NADPH + 3 H+ (R00858, EC 1.8.1.2). Catalysed by sulfite reductase (NADPH) flavoprotein alpha-component: D7D52_06605. Alternatively: Hydrogen sulfide + 6 Oxidized ferredoxin + 3 H2O <=> Sulfite + 6 Reduced ferredoxin + 6 H+ (R00859, EC 1.8.7.1). Catalysed by sulfite reductase (ferredoxin): D7D52_23790.

Fatty acid biosynthesis, initiation (module M00082, complete in this genome):
1. Acetyl-CoA <=> Malonyl-CoA. Reaction R00742 (D7D52_15435, D7D52_35275), as in step 1 of module M00885.
2. Malonyl-CoA <=> Malonyl-[acyl-carrier protein]. Reaction R01626 (D7D52_35260, D7D52_33285), as in step 2 of module M00885.
3. From the substrate of step 1: Acetyl-CoA <=> Acetyl-[acyl-carrier protein]. Acetyl-CoA + Acyl-carrier protein <=> CoA + Acetyl-[acyl-carrier protein] (R01624, EC 2.3.1.-). Catalysed by fatty acid synthase, bacteria type: D7D52_33285.
4. Acetyl-[acyl-carrier protein] + Malonyl-[acyl-carrier protein] <=> Acetoacetyl-[acp]. Reaction R04355 (D7D52_22345, D7D52_33285), as in step 1 of module M00083.
Alternative to steps 3-4: Acetyl-CoA + Malonyl-[acyl-carrier protein] <=> Acetoacetyl-[acp]. Acetyl-CoA + Malonyl-[acyl-carrier protein] <=> Acetoacetyl-[acp] + CoA + CO2 (R10707, EC 2.3.1.180). Catalysed by 3-oxoacyl-[acyl-carrier-protein] synthase III: D7D52_02590, D7D52_06205, D7D52_06210, D7D52_10805, D7D52_11430, D7D52_11435, D7D52_21710.

Galactofuranan biosynthesis, decaprenyl phosphate + UDP-GlcNAc (+ dTDP-Rha/UDP-Galf) => GL-5 (module M00888, complete in this genome):
1. Decaprenol phosphate + UDP-N-acetyl-D-glucosamine <=> GlcNAc-pyrophosphoryldecaprenol. UDP-N-acetyl-D-glucosamine + Decaprenol phosphate <=> UMP + GlcNAc-pyrophosphoryldecaprenol (R12075, EC 2.7.8.35). Catalysed by UDP-GlcNAc:undecaprenyl-phosphate/decaprenyl-phosphate GlcNAc-1-phosphate transferase: D7D52_14995.
2. GlcNAc-pyrophosphoryldecaprenol + dTDP-L-rhamnose <=> Rhamnosyl-N-acetyl-glucosaminyl-decaprenyl diphosphate. dTDP-L-rhamnose + GlcNAc-pyrophosphoryldecaprenol <=> dTDP + Rhamnosyl-N-acetyl-glucosaminyl-decaprenyl diphosphate (R12077, EC 2.4.1.289). Catalysed by N-acetylglucosaminyl-diphospho-decaprenol L-rhamnosyltransferase: D7D52_00755.
3. Rhamnosyl-N-acetyl-glucosaminyl-decaprenyl diphosphate + UDP-alpha-D-galactofuranose <=> Glycolipid 3. UDP-alpha-D-galactofuranose + Rhamnosyl-N-acetyl-glucosaminyl-decaprenyl diphosphate <=> UDP + Glycolipid 3 (R12078, EC 2.4.1.287). Catalysed by rhamnopyranosyl-N-acetylglucosaminyl-diphospho-decaprenol beta-1,3/1,4-galactofuranosyltransferase: D7D52_24935.
4. Glycolipid 3 <=> Glycolipid 4. UDP-alpha-D-galactofuranose + Glycolipid 3 <=> UDP + Glycolipid 4 (R12079, EC 2.4.1.287). Catalysed by rhamnopyranosyl-N-acetylglucosaminyl-diphospho-decaprenol beta-1,3/1,4-galactofuranosyltransferase: D7D52_24935.
5. Glycolipid 4 <=> Glycolipid 5. UDP-alpha-D-galactofuranose + Glycolipid 4 <=> UDP + Glycolipid 5 (R12080, EC 2.4.1.288). Catalysed by galactofuranosylgalactofuranosylrhamnosyl-N-acetylglucosaminyl-diphospho-decaprenol beta-1,5/1,6-galactofuranosyltransferase: D7D52_24970, D7D52_25190.

GABA (gamma-Aminobutyrate) shunt (module M00027, complete in this genome):
1. L-Glutamate <=> 4-Aminobutanoate. L-Glutamate <=> 4-Aminobutanoate + CO2 (R00261, EC 4.1.1.15). Catalysed by glutamate decarboxylase: D7D52_04900.
2. 4-Aminobutanoate <=> Succinate semialdehyde. 4-Aminobutanoate + 2-Oxoglutarate <=> Succinate semialdehyde + L-Glutamate (R01648, EC 2.6.1.19). Catalysed by 4-aminobutyrate aminotransferase / (S)-3-amino-2-methylpropionate transaminase / 5-aminovalerate transaminase: gabT (D7D52_35700).
3. Succinate semialdehyde <=> Succinate. Succinate semialdehyde + NAD+ + H2O <=> Succinate + NADH + H+ (R00713, EC 1.2.1.16). Catalysed by succinate-semialdehyde dehydrogenase / glutarate-semialdehyde dehydrogenase: D7D52_03130, D7D52_03690, D7D52_07410, D7D52_08475, D7D52_24525, D7D52_26480, D7D52_35695. Alternatively: Succinate semialdehyde + NADP+ + H2O <=> Succinate + NADPH + H+ (R00714, EC 1.2.1.16, 1.2.1.79). Catalysed by succinate-semialdehyde dehydrogenase / glutarate-semialdehyde dehydrogenase: D7D52_03130, D7D52_03690, D7D52_07410, D7D52_08475, D7D52_24525, D7D52_26480, D7D52_35695.

Methionine degradation (module M00035, complete in this genome):
1. L-Methionine <=> S-Adenosyl-L-methionine. Orthophosphate + Diphosphate + S-Adenosyl-L-methionine <=> ATP + L-Methionine + H2O (R00177, EC 2.5.1.6). Catalysed by S-adenosylmethionine synthetase: D7D52_11880.
2. S-Adenosyl-L-methionine <=> S-Adenosyl-L-homocysteine. S-Adenosyl-L-methionine + DNA cytosine <=> S-Adenosyl-L-homocysteine + 5-Methylcytosine in DNA (R04858, EC 2.1.1.37). Catalysed by DNA (cytosine-5)-methyltransferase 1: dcm (D7D52_24755).
3. S-Adenosyl-L-homocysteine <=> L-Homocysteine. S-Adenosyl-L-homocysteine + H2O <=> Adenosine + L-Homocysteine (R00192, EC 3.13.2.1). Catalysed by adenosylhomocysteinase: D7D52_00645.
4. L-Serine + L-Homocysteine <=> L-Cystathionine. L-Serine + L-Homocysteine <=> L-Cystathionine + H2O (R01290, EC 4.2.1.22). Catalysed by cystathionine beta-synthase: D7D52_01915, D7D52_02275, D7D52_03930.

Adenine ribonucleotide biosynthesis, IMP => ADP,ATP (module M00049, complete in this genome):
1. IMP <=> N6-(1,2-Dicarboxyethyl)-AMP. GTP + IMP + L-Aspartate <=> GDP + Orthophosphate + N6-(1,2-Dicarboxyethyl)-AMP (R01135, EC 6.3.4.4). Catalysed by adenylosuccinate synthase: D7D52_11740, D7D52_31225.
2. N6-(1,2-Dicarboxyethyl)-AMP <=> AMP. N6-(1,2-Dicarboxyethyl)-AMP <=> Fumarate + AMP (R01083, EC 4.3.2.2). Catalysed by adenylosuccinate lyase: D7D52_04875.
3. AMP <=> ADP. ATP + AMP <=> 2 ADP (R00127, EC 2.7.4.3). Catalysed by adenylate kinase: D7D52_19580, D7D52_28165.
4. ADP <=> ATP. ATP + NDP <=> ADP + Nucleoside triphosphate (R00331, EC 2.7.4.6). Catalysed by nucleoside-diphosphate kinase: D7D52_09820.

UDP-Glc biosynthesis, Glc => UDP-Glc (module M00549, complete in this genome):
1. alpha-D-Glucose <=> alpha-D-Glucose 6-phosphate. Reaction R01786 (D7D52_06235, D7D52_10450, D7D52_18870), as in step 1 of module M00001. Alternatively: Reaction R02189 (D7D52_22840, D7D52_36615), as in step 1 of module M00001.
2. alpha-D-Glucose 6-phosphate <=> D-Glucose 1-phosphate. D-Glucose 1-phosphate <=> alpha-D-Glucose 6-phosphate (R00959, EC 5.4.2.2). Catalysed by phosphoglucomutase: D7D52_32735.
3. D-Glucose 1-phosphate <=> UDP-glucose. UTP + D-Glucose 1-phosphate <=> Diphosphate + UDP-glucose (R00289, EC 2.7.7.9). Catalysed by UTP--glucose-1-phosphate uridylyltransferase: D7D52_02925, D7D52_19105.

Glycine cleavage system (module M00621, complete in this genome):
1. Glycine + Lipoylprotein <=> [Protein]-S8-aminomethyldihydrolipoyllysine + CO2 (R03425, EC 1.4.4.2). Catalysed by glycine cleavage system P protein (glycine dehydrogenase): gcvP (D7D52_07830).
2. [Protein]-S8-aminomethyldihydrolipoyllysine + Tetrahydrofolate <=> Dihydrolipoylprotein + 5,10-Methylenetetrahydrofolate + Ammonia (R04125, EC 2.1.2.10). Catalysed by glycine cleavage system T protein (aminomethyltransferase): gcvT (D7D52_18490).
3. Dihydrolipoylprotein <=> Lipoylprotein. Dihydrolipoylprotein + NAD+ <=> Lipoylprotein + NADH + H+ (R03815, EC 1.8.1.4). Catalysed by dihydrolipoyl dehydrogenase: lpdA.
4. From the substrate of step 2: Glycine + Tetrahydrofolate <=> Ammonia + 5,10-Methylenetetrahydrofolate. Glycine + Tetrahydrofolate + NAD+ <=> 5,10-Methylenetetrahydrofolate + Ammonia + CO2 + NADH + H+ (R01221, EC 1.4.1.27). Catalysed by glycine cleavage system P protein (glycine dehydrogenase): gcvP; dihydrolipoyl dehydrogenase: lpdA; glycine cleavage system T protein (aminomethyltransferase): gcvT; glycine cleavage system H protein: gcvH (D7D52_07805).

Leucine biosynthesis, 2-oxoisovalerate => 2-oxoisocaproate (module M00432, complete in this genome):
1. 3-Methyl-2-oxobutanoic acid + Acetyl-CoA <=> alpha-Isopropylmalate. alpha-Isopropylmalate + CoA <=> Acetyl-CoA + 3-Methyl-2-oxobutanoic acid + H2O (R01213, EC 2.3.3.13). Catalysed by 2-isopropylmalate synthase: leuA (D7D52_03410), D7D52_22815.
2. alpha-Isopropylmalate => (2R,3S)-3-Isopropylmalate. alpha-Isopropylmalate <=> 2-Isopropylmaleate + H2O (R03968, EC 4.2.1.33). Catalysed by 3-isopropylmalate/(R)-2-methylmalate dehydratase large subunit: leuC (D7D52_16240); 3-isopropylmalate/(R)-2-methylmalate dehydratase small subunit: leuD (D7D52_16245). Then: (2R,3S)-3-Isopropylmalate <=> 2-Isopropylmaleate + H2O (R04001, EC 4.2.1.33). Catalysed by 3-isopropylmalate/(R)-2-methylmalate dehydratase large subunit: leuC; 3-isopropylmalate/(R)-2-methylmalate dehydratase small subunit: leuD.
3. (2R,3S)-3-Isopropylmalate <=> 4-Methyl-2-oxopentanoate. (2R,3S)-3-Isopropylmalate + NAD+ <=> (2S)-2-Isopropyl-3-oxosuccinate + NADH + H+ (R04426, EC 1.1.1.85). Catalysed by 3-isopropylmalate dehydrogenase: D7D52_16200, D7D52_22210. Then: 4-Methyl-2-oxopentanoate + CO2 <=> (2S)-2-Isopropyl-3-oxosuccinate (R01652). Non-enzymatic.

dTDP-L-Rha biosynthesis, Glc-1P => dTDP-L-Rha (module M00793, complete in this genome):
1. D-Glucose 1-phosphate <=> dTDP-glucose. dTTP + D-Glucose 1-phosphate <=> Diphosphate + dTDP-glucose (R02328, EC 2.7.7.24). Catalysed by glucose-1-phosphate thymidylyltransferase: rfbA (D7D52_25005).
2. dTDP-glucose <=> dTDP-4-oxo-6-deoxy-D-glucose. dTDP-glucose <=> dTDP-4-oxo-6-deoxy-D-glucose + H2O (R06513, EC 4.2.1.46). Catalysed by dTDP-glucose 4,6-dehydratase: rfbB (D7D52_24990).
3. dTDP-4-oxo-6-deoxy-D-glucose <=> dTDP-4-dehydro-beta-L-rhamnose (R06514, EC 5.1.3.13). Catalysed by dTDP-4-dehydrorhamnose 3,5-epimerase: rfbC (D7D52_07655), D7D52_25010.
4. dTDP-4-dehydro-beta-L-rhamnose <=> dTDP-L-rhamnose. dTDP-L-rhamnose + NADP+ <=> dTDP-4-dehydro-beta-L-rhamnose + NADPH + H+ (R02777, EC 1.1.1.133). Catalysed by dTDP-4-dehydrorhamnose reductase: rfbD (D7D52_00760).

Glycogen biosynthesis, glucose-1P => glycogen/starch (module M00854, complete in this genome):
1. D-Glucose 1-phosphate <=> UDP-glucose. Reaction R00289 (D7D52_02925, D7D52_19105), as in step 3 of module M00549.
2. UDP-glucose <=> Amylose. UDP-glucose + Amylose <=> UDP + Amylose (R00292, EC 2.4.1.11). Catalysed by glycogen synthase: D7D52_09030.
3. From the substrate of step 1: D-Glucose 1-phosphate <=> ADP-glucose. ATP + D-Glucose 1-phosphate <=> Diphosphate + ADP-glucose (R00948, EC 2.7.7.27). Catalysed by glucose-1-phosphate adenylyltransferase: glgC (D7D52_01245).
4. ADP-glucose <=> Amylose. Reaction R02421. No gene is listed for this step.
5. Amylose <=> Starch (R02110, EC 2.4.1.18). Catalysed by 1,4-alpha-glucan branching enzyme: glgB (D7D52_11240); 1,4-alpha-glucan branching enzyme: D7D52_09025.

Lipoic acid biosynthesis, plants and bacteria, octanoyl-ACP => dihydrolipoyl-E2/H (module M00881, complete in this genome):
1. Octanoyl-[acp] <=> [Lipoyl-carrier protein E2]-N6-octanoyl-L-lysine. Octanoyl-[acp] + Lipoyl-carrier protein E2 <=> [Lipoyl-carrier protein E2]-N6-octanoyl-L-lysine + Acyl-carrier protein (R12427, EC 2.3.1.181). Catalysed by lipoyl(octanoyl) transferase: lipB (D7D52_22435), lipB (D7D52_33045).
2. [Lipoyl-carrier protein E2]-N6-octanoyl-L-lysine <=> Enzyme N6-(dihydrolipoyl)lysine. [Lipoyl-carrier protein E2]-N6-octanoyl-L-lysine + [Fe-S] cluster scaffold protein carrying a [4Fe-4S]2+ cluster + 2 S-Adenosyl-L-methionine + 2 Reduced [2Fe-2S] ferredoxin + 8 H+ <=> Enzyme N6-(dihydrolipoyl)lysine + [Fe-S] cluster scaffold protein + 2 Hydrogen sulfide + 4 Fe2+ + 2 L-Methionine + 2 5'-Deoxyadenosine + 2 Oxidized [2Fe-2S] ferredoxin (R12423, EC 2.8.1.8). Catalysed by lipoyl synthase: lipA (D7D52_33040).
